Nicotinate and nicotinamide metabolism in Dolosicoccus paucivorans
Subsystem of 84521.17 (emmamglass/ProbioticsAndWomensHealth), a genome-scale metabolic model of Dolosicoccus paucivorans. It holds 12 reactions and 14 genes.
The model file names no subsystems; reactions are grouped by the subsystem or pathway that their identifiers have in BiGG, VMH, KEGG or MetaCyc, so a group may be only a fragment of its pathway.
Identifiers like mdv:C5Q96_06450 are KEGG genes, often of other species, which seem to stand in for this genome's matching genes.

1. Nicotinamide ribonucleotide phosphohydrolase (rxn30860_c), EC 3.1.3.5
   Nicotinamide ribonucleotide + H2O ⇌ N-Ribosylnicotinamide + Phosphate  (cytosol)
   Genes: mdv:C5Q96_06450 or bana:BARAN1_0251 or pdh:B9T62_01610

2. N-ribosylnicotinamide ribohydrolase (rxn15165_c), EC 3.2.2.-, 3.2.2.1
   H2O + N-Ribosylnicotinamide → Nicotinamide + beta-D-Ribofuranose + H+  (cytosol)
   Genes: auh:AWM75_01155

3. Nicotinamidase (rxn38280_c), EC 3.5.1.19, 3.5.1.4
   H2O + Nicotinamide ⇌ NH3 + Niacin  (cytosol)
   Genes: tep:TepRe1_1603

4. Nicotinate Phosphoribosyltransferase (rxn31946_c), EC 2.4.2.11
   PPi + Nicotinate ribonucleotide ⇌ Niacin + PRPP  (cytosol)
   Genes: abae:CL176_11590 or aaxa:NCTC10138_01451

5. Nicotinate D-ribonucleoside:orthophosphate ribosyltransferase (rxn01647_c), EC 2.4.2.1
   Nicotinate D-ribonucleoside + Phosphate ⇌ H+ + Niacin + Ribose 1-phosphate  (cytosol)
   Genes: adc:FOC79_09255

6. N-Ribosylnicotinamide:orthophosphate ribosyltransferase (rxn01646_c), EC 2.4.2.1
   Phosphate + N-Ribosylnicotinamide ⇌ H+ + Nicotinamide + Ribose 1-phosphate  (cytosol)
   Genes: adc:FOC79_09255

7. Atp:Nicotinamide-Nucleotide Adenylyltransferase, Nucleus (rxn35311_c), EC 2.7.7.1, 2.7.7.18
   ATP + Nicotinamide ribonucleotide ⇌ NAD + PPi  (cytosol)
   Genes: clt:CM240_1495 or abae:CL176_03415 or mul:MUL_3692

8. Rxnbwi-19.X (rxn38696_c), EC 2.7.1.23
   ATP + NAD ⇌ NADP + ADP + H+  (cytosol)
   Genes: abae:CL176_03345

9. Nicotinamide-D-ribonucleotide amidohydrolase (rxn01669_c), EC 3.5.1.42
   H2O + Nicotinamide ribonucleotide ⇌ NH3 + Nicotinate ribonucleotide  (cytosol)
   Genes: abae:CL176_07600

10. Nicotinate D-ribonucleotide phosphohydrolase (rxn02400_c), EC 3.1.3.5
   Nicotinate ribonucleotide + H2O → Nicotinate D-ribonucleoside + Phosphate  (cytosol)
   Genes: mdv:C5Q96_06450 or bana:BARAN1_0251 or pdh:B9T62_01610

11. Atp:Nicotinamide-Nucleotide Adenylyltransferase, Nucleus (rxn35310_c), EC 2.7.7.1, 2.7.7.18
   ATP + Nicotinate ribonucleotide → Deamido-NAD + PPi  (cytosol)
   Genes: clt:CM240_1495 or abae:CL176_03415 or mul:MUL_3692

12. Nad(+) Synthetase (rxn32216_c), EC 6.3.1.5, 6.3.5.1
   ATP + NH3 + Deamido-NAD → NAD + PPi + AMP + 2 H+  (cytosol)
   Genes: jep:BW721_06960

Genes: mdv:C5Q96_06450, bana:BARAN1_0251, pdh:B9T62_01610, abae:CL176_11590, aaxa:NCTC10138_01451, auh:AWM75_01155, clt:CM240_1495, abae:CL176_03415, mul:MUL_3692, abae:CL176_03345, tep:TepRe1_1603, jep:BW721_06960, abae:CL176_07600, adc:FOC79_09255